Organism: Saccharomyces cerevisiae S288C
Source: YMDB

Reactions of these enzymes among the pathway's metabolites
1. PA(14:1(9Z)/15:1(9Z)) + Hydrogen Ion + Cytidine triphosphate => Pyrophosphate + CDP-DG(14:1(9Z)/15:1(9Z)); enzyme: Phosphatidate cytidylyltransferase (CDS1), Phosphatidate cytidylyltransferase, mitochondrial (TAM41)
2. CDP-DG(14:1(9Z)/15:1(9Z)) + Glycerol 3-phosphate => PGP(16:0/16:0) + Hydrogen Ion + Cytidine monophosphate; enzyme: CDP-diacylglycerol--glycerol-3-phosphate 3-phosphatidyltransferase (PGS1)
3. PGP(16:0/16:0) + water => phosphate + PG(16:0/16:0); enzyme: Phosphatidylglycerophosphatase GEP4, mitochondrial (GEP4)
4. PG(16:0/16:0) + CDP-DG(16:1(11Z)/25:1(9Z)) => Cytidine monophosphate + Hydrogen Ion + CL(14:1(9Z)/15:1(9Z)/16:1(11Z)/25:1(9Z)); enzyme: Cardiolipin synthase (CRD1)
5. CL(14:1(9Z)/15:1(9Z)/16:1(11Z)/25:1(9Z)) => 1-MLCL(0:0/16:0/16:0/16:0); enzyme: Cld1p (N1P9W4)
6. 2-MLCL(16:0/16:0/16:0/0:0) => CL(14:1(9Z)/15:1(9Z)/16:1(11Z)/25:1(9Z)); enzyme: Taz1p (N1NWI7)

Proteins
Probable 1-acyl-sn-glycerol-3-phosphate acyltransferase (SLC1, YDL052C, P33333); Glycerol-3-phosphate O-acyltransferase 1 (GPT1, YBL011W, P32784); Glycerol-3-phosphate O-acyltransferase 2 (GPT2, YKR067W, P36148); Lysophospholipid acyltransferase (ALE1, YOR175C, Q08548); CDP-diacylglycerol--glycerol-3-phosphate 3-phosphatidyltransferase (PGS1, YCL004W, P25578); Phosphatidate cytidylyltransferase (CDS1, YBR029C, P38221); Cardiolipin synthase (CRD1, YDL142C, Q07560); Lipase 5 (TGL5, YOR081C, Q12043); Lipase 4 (TGL4, YKR089C, P36165); Phosphatidylglycerophosphatase GEP4, mitochondrial (GEP4, YHR100C, P38812); Taz1p (N1NWI7); Cld1p (N1P9W4); Mitochondrial distribution and morphology protein 35 (MDM35, YKL053C-A, O60200); Mitochondrial distribution and morphology protein 10 (MDM10, YAL010C, P18409); Maintenance of mitochondrial morphology protein 1 (MMM1, YLL006W, P41800); Mitochondrial distribution and morphology protein 34 (MDM34, YGL219C, P53083); Phosphatidate cytidylyltransferase, mitochondrial (TAM41, YGR046W, P53230); Protein UPS1, mitochondrial (UPS1, YLR193C, Q05776); Lysophosphatidic acid:oleoyl-CoA acyltransferase 1 (LOA1, YPR139C, Q06508); Mitochondrial distribution and morphology protein 12 (MDM12, YOL009C, Q92328)

Metabolites
Coenzyme A; Glycerol 3-phosphate; Pyrophosphate; LPA(16:0/0:0); Cytidine triphosphate; Palmityl-CoA; Dihydroxyacetone phosphate; Cytidine monophosphate; NADPH; NADP; hexadec-2-enoyl-CoA; palmitoyl-CoA; hydron; water; phosphate; PA(16:0/16:1(9Z)); CL(14:1(9Z)/15:1(9Z)/16:1(11Z)/25:1(9Z)); 1-MLCL(0:0/16:0/16:0/16:0); 2-MLCL(16:0/16:0/16:0/0:0); CDP-DG(14:1(9Z)/15:1(9Z)); CDP-DG(16:1(11Z)/25:1(9Z)); PA(14:1(9Z)/15:1(9Z)); PGP(16:0/16:0); PG(16:0/16:0); Glycerone phosphate

Pathway: Cardiolipin Biosynthesis CL(14:1(9Z)/15:1(9Z)/16:1(11Z)/25:1(9Z)) (PW010954)